One subsystem of 1544416.3 (emmamglass/ProbioticsAndWomensHealth), a genome-scale metabolic model of Corynebacterium oculi: 24 reactions and 25 genes.
The model file names no subsystems; reactions are grouped by the subsystem or pathway that their identifiers have in BiGG, VMH, KEGG or MetaCyc, so a group may be only a fragment of its pathway.
Gene identifiers with a prefix, such as cfk:CFRA_05180, appear to be sequence matches in KEGG and can belong to other species.

1. L-Serine hydro-lyase (deaminating), EC 4.3.1.17
   L-Serine <=> Dehydroalanine + H2O  (cytosol)
   Genes: cfk:CFRA_05180

2. 3-Mercaptolactate:NAD+ oxidoreductase, EC 1.1.1.27
   3-Mercaptolactate + NAD <=> NADH + H+ + Mercaptopyruvate  (cytosol)
   Genes: cgt:cgR_2812

3. 3-Mercaptopyruvate:cyanide sulfurtransferase, EC 2.8.1.2
   Mercaptopyruvate + Sulfite <=> Pyruvate + H2S2O3  (cytosol)
   Genes: cfk:CFRA_02810 or bri:FDF13_08965 or cfk:CFRA_06140

4. L-Cystine L-Cysteine-Lyase (Deaminating), EC 4.4.1.1, 4.4.1.8
   L-Cystine + H2O <=> Thiocysteine + NH3 + Pyruvate  (cytosol)
   Genes: cfk:CFRA_08785

5. (R)-2-hydroxyacid:NAD+ oxidoreductase, EC 1.1.1.272, 1.1.1.337
   (2R)-3-Sulfolactate + NAD <=> 3-Sulfopyruvate + NADH + H+  (cytosol)
   Genes: cpeg:CPELA_02755

6. Serine Acetyltransferase, EC 2.3.1.30
   Acetyl-CoA + L-Serine <=> CoA + O-Acetyl-L-serine  (cytosol)
   Genes: cdh:CDB402_1758

7. Cysteine Synthase, EC 2.5.1.47, 2.5.1.65
   H2S + O-Acetyl-L-serine => Acetate + L-Cysteine  (cytosol)
   Genes: cfk:CFRA_09835 or pfla:Pflav_073950

8. O-Acetyl-L-Homoserine Succinate-Lyase (Adding Cysteine), EC 2.5.1.48
   L-Cysteine + O-Acetyl-L-homoserine => Acetate + H+ + Cystathionine  (cytosol)
   Genes: cva:CVAR_0151

9. O-Succinylhomoserine (Thiol)-Lyase, EC 2.5.1.48, 4.2.99.9
   L-Cysteine + O-Succinyl-L-homoserine => (2R)-2-azaniumyl-4-{[(2R)-2-azaniumyl-2-carboxylatoethyl]sulfanyl}butanoate + Succinate + H+  (cytosol)
   Genes: cva:CVAR_0151

10. Beta-cystathionase, EC 4.4.1.8
   H2O + (2R)-2-azaniumyl-4-{[(2R)-2-azaniumyl-2-carboxylatoethyl]sulfanyl}butanoate => NH3 + Pyruvate + Homocysteine  (cytosol)
   Genes: cfk:CFRA_08785

11. S-Adenosyl-L-methionine:L-homocysteine S-methyltransferase, EC 2.1.1.10
   S-Adenosyl-L-methionine + Homocysteine => L-Methionine + S-Adenosyl-homocysteine + H+  (cytosol)
   Genes: gar:AOZ07_14995

12. DNA (cytosine-5-)-methyltransferase, EC 2.1.1.37
   S-Adenosyl-L-methionine + DNA cytosine <=> S-Adenosyl-homocysteine + DNA 5-methylcytosine + H+  (cytosol)
   Genes: ank:AnaeK_3948 or sgq:SGLAD_v1c04160 or aeq:AEQU_2084 or nmd:NMBG2136_0292

13. ADENOSYLHOMOCYSTEINASE-RXN, EC 3.3.1.1
   H2O + S-Adenosyl-homocysteine <=> Homocysteine + Adenosine  (cytosol)
   Genes: cfk:CFRA_02995

14. 5-Methyltetrahydropteroyltriglutamate---Homocysteine S-Methyltransferase, EC 2.1.1.14
   5-Methyltetrahydropteroyltri-L-glutamate + Homocysteine => Tetrahydropteroyltri-L-glutamate + L-Methionine  (cytosol)
   Genes: cfk:CFRA_05620 or gry:D7I44_01340

15. L-methionine:oxidized-thioredoxin S-oxidoreductase, EC 1.8.4.13, 1.8.4.14
   H2O + L-Methionine + trdox <=> L-Methionine S-oxide + trdrd  (cytosol)
   Genes: fis:FIS3754_11970

16. 5-Methyltetrahydrofolate:L-homocysteine S-methyltransferase, EC 2.1.1.13
   Homocysteine + 5-Methyltetrahydrofolate <=> L-Methionine + Tetrahydrofolate  (cytosol)
   Genes: daa:AKL17_2636

17. Methionine Adenosyltransferase, EC 2.5.1.6
   H2O + ATP + L-Methionine => Phosphate + PPi + S-Adenosyl-L-methionine + H+  (cytosol)
   Genes: chn:A605_07785

18. L-Cysteine Hydrogen-Sulfide-Lyase (Deaminating; Pyruvate-Forming), EC 4.1.99.1, 4.4.1.1, 4.4.1.28
   H2O + L-Cysteine => NH3 + Pyruvate + H+ + H2S  (cytosol)
   Genes: cfk:CFRA_08785

19. O-Acetyl-L-Homoserine:Hydrogen Sulfide S-(3-Amino-3-Carboxypropyl)Transferase, EC 2.5.1.49, 4.2.99.10
   O-Acetyl-L-homoserine + H2S => Homocysteine + Acetate  (cytosol)
   Genes: cfk:CFRA_02635

20. Homoserine O-Succinyltransferase, EC 2.3.1.46
   Succinyl-CoA + L-Homoserine => CoA + O-Succinyl-L-homoserine  (cytosol)
   Genes: cee:CENDO_02425

21. METBALT-RXN, EC 2.5.1.48, 4.3.1.-
   O-Succinyl-L-homoserine + H2O => NH3 + Succinate + H+ + 2-Oxobutyrate  (cytosol)
   Genes: cva:CVAR_0151

22. Acetyl-CoA:L-homoserine O-acetyltransferase, EC 2.3.1.31
   Acetyl-CoA + L-Homoserine => CoA + O-Acetyl-L-homoserine  (cytosol)
   Genes: cee:CENDO_02425

23. Putrescine Aminopropyltransferase, EC 2.5.1.16
   S-Adenosylmethioninamine + Putrescine <=> 5-Methylthioadenosine + Spermidine + H+  (cytosol)
   Genes: pig:EGT29_20385

24. S-Adenosylmethioninamine:Spermidine 3-Aminopropyltransferase, EC 2.5.1.16, 2.5.1.22
   Spermine + H+ + 5-Methylthioadenosine <=> Spermidine + S-Adenosylmethioninamine  (cytosol)
   Genes: pig:EGT29_20385

Subsystem: Cysteine and methionine metabolism